Heme synthesis in Staphylococcus aureus M0252
Subsystem of AGORA2 Staphylococcus aureus M0252, a genome-scale metabolic model of Staphylococcus aureus M0252, version 2.01. It holds 10 reactions and 10 genes.

1. glutamate-1-semialdehyde aminotransferase (G1SAT), EC 5.4.3.8
   L-Glutamate 1-semialdehyde <-> 5-Amino-4-oxopentanoate  (cytosol)
   Genes: SY9_RS05055 or SY9_RS03920

2. Porphobilinogen Synthase (PPBNGS), EC 4.2.1.24
   2 5-Amino-4-oxopentanoate -> 2 Water + proton + Porphobilinogen  (cytosol)
   Genes: SY9_RS03925

3. Hydroxymethylbilane Synthase (HMBS), EC 2.5.1.61, 4.3.1.8
   Water + 4 Porphobilinogen -> Hydroxymethylbilane + 4 Ammonium  (cytosol)
   Genes: SY9_RS03935

4. Uroporphyrinogen-Iii Synthase (UPP3S), EC 4.2.1.75
   Hydroxymethylbilane -> Water + Uroporphyrinogen III  (cytosol)
   Genes: SY9_RS03930

5. Uroporphyrinogen Decarboxylase (Uroporphyrinogen Iii) (UPPDC1), EC 4.1.1.37
   4 proton + Uroporphyrinogen III -> 4 Carbon dioxide + Coproporphyrinogen III  (cytosol)
   Genes: SY9_RS04755

6. Coproporphyrinogen Oxidase (O2 Required) (CPPPGO), EC 1.3.3.3
   Coproporphyrinogen III + 2 proton + O2 -> 2 Carbon dioxide + 2 Water + Protoporphyrinogen IX  (cytosol)
   Genes: SY9_RS16440

7. protoporphyrin hydrolase (PPPH), EC 1.3.3.4
   3 O2 + 2 Protoporphyrinogen IX -> 6 Water + 2 Protoporphyrin  (cytosol)
   Genes: SY9_RS04745

8. Ferrochelatase, Cytosol (FCLTc)
   Fe2+ + Protoporphyrin -> 2 proton + Protoheme  (cytosol)
   Genes: SY9_RS04750

9. Heme O synthase (HEMEOS), EC 2.5.1.-
   Farnesyl diphosphate + Water + Protoheme -> Heme O + Diphosphate  (cytosol)
   Genes: SY9_RS14135

10. uroporphyrinogen decarboxylase (uroporphyrinogen I) (UPPDC2b), EC 4.1.1.37
   UroporphyrinogenI + 4 proton -> 4 Carbon dioxide + Coproporphyrinogen I  (cytosol)
   Genes: SY9_RS04755